Pyrimidine metabolism in an organism or community that the file does not name
Subsystem of GFM_TBhypometabat3765_SEED_model (celawson87/reverseEcology), a genome-scale metabolic model of an organism or community that the file does not name. It holds 14 reactions and 16 genes.
The model file names no subsystems; reactions are grouped by the subsystem or pathway that their identifiers have in BiGG, VMH, KEGG or MetaCyc, so a group may be only a fragment of its pathway.

1. Orotidine-5'-phosphate carboxy-lyase (rxn00710_c0), EC 4.1.1.23
   H+ + Orotidylic acid → UMP + CO2  (cytosol_0)
   Genes: kb|g.250091.CDS.210

2. Cytosine aminohydrolase (rxn00717_c0), EC 3.5.4.1
   Cytosine + H+ + H2O → Uracil + NH3  (cytosol_0)
   Genes: kb|g.250091.CDS.433

3. UMP:pyrophosphate phosphoribosyltransferase (rxn00711_c0), EC 2.4.2.9
   Uracil + PRPP → UMP + PPi  (cytosol_0)
   Genes: (kb|g.250091.CDS.434 or kb|g.250091.CDS.204) and kb|g.250091.CDS.204

4. Uracil hydro-lyase (adding D-ribose 5-phosphate) (rxn00776_c0), EC 4.2.1.70
   Uracil + ribose-5-phosphate → H2O + Pseudouridine 5'-phosphate  (cytosol_0)
   Genes: (kb|g.250091.CDS.181 and kb|g.250091.CDS.82) or unknown genes and kb|g.250091.CDS.326)

5. UTP:ammonia ligase(ADP-forming) (rxn00410_c0), EC 6.3.4.2
   ATP + NH3 + UTP ⇌ 2 H+ + Phosphate + ADP + CTP  (cytosol_0)
   Genes: kb|g.250091.CDS.333

6. (S)-Dihydroorotate:oxygen oxidoreductase (rxn01360_c0), EC 1.3.99.11
   S-Dihydroorotate + O2 → Orotate + H2O2  (cytosol_0)
   Genes: unknown gene and kb|g.250091.CDS.209

7. ATP:dTMP phosphotransferase (rxn01513_c0), EC 2.7.4.9
   ATP + dTMP ⇌ dTDP + ADP  (cytosol_0)
   Genes: kb|g.250091.CDS.1007

8. 5-Methylcytosine aminohydrolase (rxn01025_c0), EC 3.5.4.1
   H+ + 5-Methylcytosine + H2O → Thymine + NH3  (cytosol_0)
   Genes: kb|g.250091.CDS.433

9. (S)-Dihydroorotate amidohydrolase (rxn01465_c0), EC 3.5.2.3
   H2O + S-Dihydroorotate ⇌ H+ + N-Carbamoyl-L-aspartate  (cytosol_0)
   Genes: kb|g.250091.CDS.206

10. 5'-nucleotidase (dUMP) (rxn01521_c0), EC 3.1.3.5
   H2O + dUMP → Deoxyuridine + H+ + Phosphate  (cytosol_0)
   Genes: kb|g.250091.CDS.493

11. Carbon-dioxide:L-glutamine amido-ligase (ADP-forming, (rxn00414_c0), EC 6.3.5.5
   2 ATP + H2O + L-Glutamine + H2CO3 → H+ + Phosphate + Carbamoylphosphate + L-Glutamate + 2 ADP  (cytosol_0)
   Genes: kb|g.250091.CDS.207 and kb|g.250091.CDS.208

12. Carbamoyl-phosphate:L-aspartate carbamoyltransferase (rxn01018_c0), EC 2.1.3.2
   L-Aspartate + Carbamoylphosphate → 2 H+ + Phosphate + N-Carbamoyl-L-aspartate  (cytosol_0)
   Genes: kb|g.250091.CDS.205

13. TRDR (rxn05289_c0), EC 1.8.1.9
   trdox + H+ + NADPH ⇌ NADP + trdrd  (cytosol_0)
   Genes: kb|g.250091.CDS.980

14. UTP:ammonia ligase(ADP-forming) (rxn00412_c0), EC 6.3.4.2
   ATP + H2O + UTP + L-Glutamine → 2 H+ + Phosphate + L-Glutamate + ADP + CTP  (cytosol_0)
   Genes: kb|g.250091.CDS.333